Pathway: ABC transporters - Campylobacter jejuni subsp. jejuni 00-2425
KEGG pathway cjei02010
Organism: Campylobacter jejuni subsp. jejuni 00-2425 (Prokaryotes > Bacteria > Campylobacterota > Campylobacter)
Derived from the reference map by orthology, which does not show that the pathway is active here.
Class: Environmental Information Processing > Membrane transport

Interactions and regulation (reference wiring, genes placed by orthology)
Key: -> activation, -| inhibition, => induced expression, =| repressed expression, --- binding, -+- dissociation, ..> indirect effect, -/- lost interaction, ... state change.
Orthophosphate is linked to the complex of N135_00668 [pstB] + N135_00667 [pstA] + N135_00666 [pstC] + N135_00665 [pstS] (relation type not given)
Tungstate is linked to the complex of N135_01625 [tupC] + N135_01626 [tupB] + N135_01627 [tupA] (relation type not given)
Capsular polysaccharide is linked to the complex of N135_01539 [kpsM] + N135_01538 [kpsT] + N135_01537 [kpsE] (relation type not given)
L-Aspartate/L-Glutamate/L-Glutamine is linked to the complex of N135_00958 [peb1A] + N135_00956 [peb1B]/N135_00957 [peb1B] + N135_00959 [peb1C] (relation type not given)
Fe3+ is linked to the complex of N135_00225 [afuC] + N135_00224 [afuB] + N135_00223 [afuA] (relation type not given)
Molybdate is linked to the complex of N135_00346 [modC] + N135_00347 [modB] + N135_00349 [modA] (relation type not given)
Lipoprotein is linked to the complex of N135_01214 [lolD] + N135_00982 [lolC_E_F] (relation type not given)
L-Arginine/L-Lysine/L-Histidine is linked to the complex of N135_00783 [artP] + N135_00939 [artQ] + N135_00940 [artR] (relation type not given)
Lipopolysaccharide is linked to the complex of N135_00718 [lptB] + N135_00359 [lptG] + N135_00869 [lptF] (relation type not given)
L-Valine/L-Leucine/L-Isoleucine is linked to the complex of N135_01050 [livF] + livG + N135_01052 [livM] + N135_01053 [livH] + N135_01054 [livK]/N135_01055 [livK] (relation type not given)
D-Methionine is linked to the complex of N135_00819 [metN] + N135_00818 [metI] + N135_00815 [metQ] group (N135_00815 [metQ], N135_00816 [metQ], N135_00817 [metQ], N135_01234 [metQ]) (relation type not given)
Phospholipid is linked to the complex of N135_01733 [mlaF] + N135_01732 [mlaE] + N135_01460 [mlaC] + N135_01734 [mlaD] (relation type not given)
Zinc cation is linked to the complex of N135_00142 [znuC] + N135_00141 [znuB] + N135_00143 [znuA] (relation type not given)

Genes
N135_01627: tungsten ABC transporter substrate-binding protein [K05772]
N135_01626: ABC transporter permease [K05773]
N135_01625: metal ABC transporter ATP-binding protein [K06857; EC 7.3.2.6]
N135_00349: molybdate-binding protein [K02020]
N135_00347: molybdenum ABC transporter permease [K02018]
N135_00346: GTPase [K02017; EC 7.3.2.5]
N135_00223: iron deficiency-induced protein [K02012]
N135_00224: iron ABC transporter permease [K02011]
N135_00225: iron ABC transporter ATP-binding protein [K02010; EC 7.2.2.7]
N135_01460: toluene tolerance protein [K07323]
N135_01734: ABC transporter substrate-binding protein [K02067]
N135_01732: ABC transporter permease [K02066]
N135_01733: sulfate ABC transporter ATP-binding protein [K02065]
N135_00665: phosphate-binding protein [K02040]
N135_00666: phosphate ABC transporter permease [K02037]
N135_00667: phosphate ABC transporter permease [K02038]
N135_00668: phosphate ABC transporter ATP-binding protein [K02036; EC 7.3.2.1]
N135_00958: adhesin [K10039]
N135_00956: amino acid ABC transporter permease [K10040]
N135_00957: amino acid ABC transporter permease [K10040]
N135_00959: amino acid ABC transporter ATPase [K10041; EC 7.4.2.1]
N135_00783: ABC transporter substrate-binding protein [K23059]
N135_00939: amino acid ABC transporter permease [K17077]
N135_00940: peptide ABC transporter ATP-binding protein [K23060; EC 7.4.2.1]
N135_01054: branched-chain amino acid ABC transporter substrate-binding protein [K01999]
N135_01055: branched-chain amino acid ABC transporter substrate-binding protein [K01999]
N135_01053: branched-chain amino acid ABC transporter permease [K01997]
N135_01052: branched-chain amino acid ABC transporter permease [K01998]
livG (N135_01051): leucine/isoleucine/valine transporter ATP-binding subunit [K01995]
N135_01050: amino acid ABC transporter ATPase [K01996]
N135_00815: methionine ABC transporter substrate-binding protein [K02073]
N135_00816: methionine ABC transporter substrate-binding protein [K02073]
N135_00817: methionine ABC transporter substrate-binding protein [K02073]
N135_01234: methionine ABC transporter substrate-binding protein [K02073]
N135_00818: methionine ABC transporter permease [K02072]
N135_00819: methionine ABC transporter ATP-binding protein [K02071]
N135_00143: ABC transporter substrate-binding protein [K09815]
N135_00141: membrane protein [K09816]
N135_00142: metal ABC transporter ATP-binding protein [K09817; EC 7.2.2.20]
N135_01537: capsule biosynthesis protein [K10107]
N135_01539: capsule biosynthesis protein [K09688]
N135_01538: ABC transporter ATP-binding protein [K09689; EC 7.6.2.12]
N135_00982: membrane protein [K09808]
N135_01214: ABC transporter ATP-binding protein [K09810; EC 7.6.2.-]
N135_00869: membrane protein [K07091]
N135_00359: membrane protein [K11720]
N135_00718: ABC transporter [K06861; EC 7.5.2.5]
N135_01309: cell division protein FtsX [K09811]
N135_01310: ABC transporter ATP-binding protein [K09812]
N135_00848: ABC transporter permease [K11085; EC 7.5.2.6]
N135_00659: macrolide transporter [K05685; EC 7.6.2.-]
N135_01670: multidrug transporter membrane component/ATP-binding component [K06159]
